Cell Envelope Biosynthesis in Pantoea dispersa
Subsystem of Pantoea.dispersa_16_model (LanCong07/maize), a genome-scale metabolic model of Pantoea dispersa. It holds 8 reactions and 1 gene.
The model file names no subsystems; reactions are grouped by the subsystem or pathway that their identifiers have in BiGG, VMH, KEGG or MetaCyc, so a group may be only a fragment of its pathway.

- 2 D-Alanine + ATP <=> ADP + D-Alanyl-D-alanine + H+ + Phosphate in the cytosol. D-alanine-D-alanine ligase (reversible) (EC 6.3.2.4), no gene assigned. Rhea 11224, 11225; KEGG R01150; MetaNetX MNXR95678.
- D-Alanyl-D-alanine + ATP + UDP-N-acetylmuramoyl-L-alanyl-D-gamma-glutamyl-meso-2,6-diaminopimelate => ADP + H+ + Phosphate + UDP-N-acetylmuramoyl-L-alanyl-D-glutamyl-meso-2,6-diaminopimeloyl-D-alanyl-D-alanine in the cytosol. UDP-N-acetylmuramoyl-L-alanyl-D-glutamyl-meso-2,6-diaminopimeloyl-D-alanyl-D-alanine synthetase (EC 6.3.2.10), no gene assigned. MetaNetX MNXR105094.
- Undecaprenyl phosphate + UDP-N-acetylmuramoyl-L-alanyl-D-glutamyl-meso-2,6-diaminopimeloyl-D-alanyl-D-alanine => Undecaprenyl-diphospho-N-acetylmuramoyl-L-alanyl-D-glutamyl-meso-2,6-diaminopimeloyl-D-alanyl-D-alanine + UMP in the cytosol. Phospho-N-acetylmuramoyl-pentapeptide-transferase (meso-2,6-diaminopimelate) (EC 2.7.8.13), no gene assigned. MetaNetX MNXR102373.
- UDP-N-acetyl-D-glucosamine + Undecaprenyl-diphospho-N-acetylmuramoyl-L-alanyl-D-glutamyl-meso-2,6-diaminopimeloyl-D-alanyl-D-alanine => H+ + Undecaprenyl-diphospho-N-acetylmuramoyl-(N-acetylglucosamine)-L-ala-D-glu-meso-2,6-diaminopimeloyl-D-ala-D-ala + UDP in the cytosol. UDP-N-acetylglucosamine-N-acetylmuramyl-(pentapeptide)pyrophosphoryl-undecaprenol N-acetylglucosamine transferase (EC 2.4.1.227), no gene assigned. Rhea 31227, 31228; KEGG R05032, R06174; MetaNetX MNXR139325.
- H2O + Tetradecanoyl-CoA (n-C14:0CoA) => Coenzyme A + H+ + Tetradecanoate (n-C14:0) in the cytosol. Fatty-acid-CoA thioesterase (tetradecanoate) (EC 3.1.2.2), no gene assigned. MetaNetX MNXR99129.
- D-Fructose 6-phosphate + L-Glutamine => D-Glucosamine 6-phosphate + L-Glutamate in the cytosol. Glutamine-fructose-6-phosphate transaminase (EC 2.6.1.16), encoded by bin1_fa_1. MetaNetX MNXR100107.
- H2O + Undecaprenyl diphosphate => H+ + Phosphate + Undecaprenyl phosphate in the cytosol. Undecaprenyl-diphosphatase, no gene assigned. Rhea 17069, 17070; MetaNetX MNXR105042.
Boundary reactions, extracellular space, leaves the system: Undecaprenyl phosphate.